azospira_genomic (mishakula-group/community_sampling): Amino acids and related molecules
Organism: an organism or community that the file does not name
3 reactions and 4 genes.
The model file names no subsystems; reactions are grouped by the subsystem or pathway that their identifiers have in BiGG, VMH, KEGG or MetaCyc, so a group may be only a fragment of its pathway.

reaction | equation | compartment | EC | gene rule | PMID
agri_rxn03030_agri_c0_agri_c: Acetyl-CoA:L-2,3,4,5-tetrahydrodipicolinate N2-acetyltransferase | L-2-Acetamido-6-oxopimelate0 [agri_c] + 0.01 agri_rxn03030_agri_c0_agri_c lower bound [fraction_reaction] + CoA0 [agri_c] → H2O0 [agri_c] + Acetyl-CoA0 [agri_c] + tetrahydrodipicolinate0 [agri_c] | several | 2.3.1.89 | agri_NZ_CP026363_1_2312578_2313276 | -
agri_rxn00350_agri_c0_agri_c: glutathione gamma-glutamylaminopeptidase | 0.01 agri_rxn00350_agri_c0_agri_c upper bound [fraction_reaction] + H2O0 [agri_c] + GSH0 [agri_c] → Cys-Gly0 [agri_c] + L-Glutamate0 [agri_c] | several | 3.4.19.13 | agri_NZ_CP026363_1_2547230_2548852 or agri_NZ_CP026363_1_901192_899468 | -
agri_rxn02046_agri_c0_agri_c: D-O-Phosphoserine phosphohydrolase | D-O-Phosphoserine0 [agri_c] + 0.01 agri_rxn02046_agri_c0_agri_c upper bound [fraction_reaction] + H2O0 [agri_c] → Phosphate0 [agri_c] + D-Serine0 [agri_c] | several | 3.1.3.3 | agri_NZ_CP026363_1_5327613_5326633 | -